Naphthalene degradation in Lactobacillus johnsonii
Subsystem of Lactobacillus johnsonii strain 117x (Tjmoutinho/Lactobacillus), a genome-scale metabolic model of Lactobacillus johnsonii. It holds 7 reactions and 2 genes.
The model file names no subsystems; reactions are grouped by the subsystem or pathway that their identifiers have in BiGG, VMH, KEGG or MetaCyc, so a group may be only a fragment of its pathway.

1. rxn04723, EC 1.2.1.-
   H2O + NAD + 3-Methylsalicylaldehyde <=> NADH + 2 H+ + 3-Methylsalicylate  (cytosol)
   Genes: 33959_._332_._peg_._347

2. (2-naphthyl)methanol:NAD+ oxidoreductase, EC 1.1.1.1
   NAD + (2-Naphthyl)methanol <=> NADH + H+ + 2-Naphthaldehyde  (cytosol)
   Genes: 33959_._332_._peg_._362

3. rxn04737, EC 1.2.1.-
   H2O + NAD + 2-Naphthaldehyde <=> NADH + 2 H+ + 2-Naphthoic acid  (cytosol)
   Genes: 33959_._332_._peg_._347

4. salicylaldehyde:NAD+ oxidoreductase, EC 1.2.1.-, 1.2.1.65
   H2O + NAD + Salicylaldehyde <=> NADH + 2 H+ + SALC  (cytosol)
   Genes: 33959_._332_._peg_._347

5. 1-hydroxymethylnaphthalene:NAD+ oxidoreductase, EC 1.1.1.1
   NAD + 1-Naphthalenemethanol <=> NADH + H+ + 1-Naphthaldehyde  (cytosol)
   Genes: 33959_._332_._peg_._362

6. rxn04727, EC 1.2.1.-
   H2O + NAD + 1-Naphthaldehyde <=> NADH + 2 H+ + 1-Naphthoic acid  (cytosol)
   Genes: 33959_._332_._peg_._347

7. rxn04744, EC 1.2.1.-
   H2O + NAD + 4-Hydroxymethylsalicylaldehyde <=> NADH + 2 H+ + 4-Hydroxymethylsalicylate  (cytosol)
   Genes: 33959_._332_._peg_._347

Genes: 33959_._332_._peg_._347, 33959_._332_._peg_._362